-alaninebiosynthesisII in an organism or community that the file does not name
Subsystem of PlantCoreMetabolism v1.3.0 (lisa-schoenherr/BHAC_C3_C4_model), a genome-scale metabolic model of an organism or community that the file does not name. It holds 4 reactions.

1. PROPCOASYN-RXN:NIL (PROPCOASYN_RXN_x), EC 1.3.99.3
   NAD + PROPIONYL-COA => H+ + NADH + ACRYLYL-COA  (peroxisome)

2. RXN-6383:NIL (RXN_6383_x), EC 4.2.1.17
   3-HYDROXY-PROPIONYL-COA <=> H2O + 4 H+ + ACRYLYL-COA  (peroxisome)

3. RXN-6384:NIL (RXN_6384_x), EC 3.1.2.4
   3-HYDROXY-PROPIONYL-COA + H2O => 5 H+ + 3-HYDROXY-PROPIONATE + CO-A  (peroxisome)

4. 3-HYDROXYPROPIONATE-DEHYDROGENASE-RXN:NIL (3_HYDROXYPROPIONATE_DEHYDROGENASE_RXN_m), EC 1.1.1.59
   3-HYDROXY-PROPIONATE + NAD => H+ + MALONATE-S-ALD + NADH  (mitochondrion)